A KEGG organism pathway
Organism: Girardinichthys multiradiatus (darkedged splitfin) (Eukaryotes > Animals > Fishes > other Teleostei)
Projected from a reference pathway through KEGG orthologs, so not all of it need apply to this organism.

Reaction sequence 1
Step 1: beta-D-Glucose 6-phosphate => D-Glucono-1,5-lactone 6-phosphate. beta-D-Glucose 6-phosphate + NADP+ <=> D-Glucono-1,5-lactone 6-phosphate + NADPH + H+ (R02736, EC 1.1.1.363, 1.1.1.49). Catalysed by glucose-6-phosphate 1-dehydrogenase: 124867562, 124869781; hexose-6-phosphate dehydrogenase: h6pd (124857025). Alternatively: beta-D-Glucose 6-phosphate + NAD+ <=> D-Glucono-1,5-lactone 6-phosphate + NADH + H+ (R10907, EC 1.1.1.363). Catalysed by glucose-6-phosphate 1-dehydrogenase: 124867562, 124869781.
Step 2: D-Glucono-1,5-lactone 6-phosphate => 6-Phospho-D-gluconate. D-Glucono-1,5-lactone 6-phosphate + H2O <=> 6-Phospho-D-gluconate (R02035, EC 3.1.1.31). Catalysed by 6-phosphogluconolactonase: 124862905, 124864641; hexose-6-phosphate dehydrogenase: h6pd.
Step 3: 6-Phospho-D-gluconate => D-Ribulose 5-phosphate. 6-Phospho-D-gluconate + NADP+ <=> D-Ribulose 5-phosphate + CO2 + NADPH + H+ (R01528, EC 1.1.1.44). Catalysed by 6-phosphogluconate dehydrogenase: pgd (124867947). Alternatively: 6-Phospho-D-gluconate + NAD+ <=> D-Ribulose 5-phosphate + CO2 + NADH + H+ (R10221, EC 1.1.1.343). Catalysed by 6-phosphogluconate dehydrogenase: pgd.
Step 4: D-Ribulose 5-phosphate <=> D-Xylulose 5-phosphate (R01529, EC 5.1.3.1). Catalysed by ribulose-phosphate 3-epimerase: rpe (124870959).
Step 5: From the product of step 3: D-Ribulose 5-phosphate <=> D-Ribose 5-phosphate. D-Ribose 5-phosphate <=> D-Ribulose 5-phosphate (R01056, EC 5.3.1.6). Catalysed by ribose 5-phosphate isomerase A: rpia (124884885).
Step 6: D-Ribose 5-phosphate + D-Xylulose 5-phosphate <=> Sedoheptulose 7-phosphate + D-Glyceraldehyde 3-phosphate. Sedoheptulose 7-phosphate + D-Glyceraldehyde 3-phosphate <=> D-Ribose 5-phosphate + D-Xylulose 5-phosphate (R01641, EC 2.2.1.1). Catalysed by transketolase: tkta (124856409), 124866480, tktb (124869664).
Step 7: Sedoheptulose 7-phosphate + D-Glyceraldehyde 3-phosphate <=> D-Erythrose 4-phosphate + D-Fructose 6-phosphate (R08575, EC 2.2.1.2). Catalysed by transaldolase: taldo1 (124866521).
Step 8: D-Erythrose 4-phosphate + D-Xylulose 5-phosphate <=> D-Fructose 6-phosphate + D-Glyceraldehyde 3-phosphate. D-Fructose 6-phosphate + D-Glyceraldehyde 3-phosphate <=> D-Erythrose 4-phosphate + D-Xylulose 5-phosphate (R01067, EC 2.2.1.1). Catalysed by transketolase: tkta, 124866480, tktb.
Step 9: D-Fructose 6-phosphate <=> alpha-D-Glucose 6-phosphate. alpha-D-Glucose 6-phosphate <=> D-Fructose 6-phosphate (R13199, EC 5.3.1.9). Catalysed by glucose-6-phosphate isomerase: gpia (124857811), gpib (124866927).
Step 10: alpha-D-Glucose 6-phosphate <=> beta-D-Glucose 6-phosphate (R02739, EC 5.3.1.9). Catalysed by glucose-6-phosphate isomerase: gpia, gpib.

Reaction sequence 2
Step 1: alpha-D-Glucose => alpha-D-Glucose 6-phosphate. ATP + alpha-D-Glucose <=> ADP + alpha-D-Glucose 6-phosphate (R01786, EC 2.7.1.1, 2.7.1.2). Catalysed by hexokinase: 124866714, 124866715, 124868311, 124875821, hk2 (124877936); glucokinase: gck (124878136). Alternatively: alpha-D-Glucose + ADP <=> alpha-D-Glucose 6-phosphate + AMP (R09085, EC 2.7.1.147). Catalysed by ADP-dependent glucokinase: adpgk2 (124866810), 124866865, adpgk (124883421).
Step 2: alpha-D-Glucose 6-phosphate <=> D-Fructose 6-phosphate. Reaction R13199 (gpia, gpib), as in step 9 of reaction sequence 1.
Step 3: D-Fructose 6-phosphate => D-Fructose 1,6-bisphosphate. ATP + D-Fructose 6-phosphate <=> ADP + D-Fructose 1,6-bisphosphate (R00756, EC 2.7.1.11). Catalysed by 6-phosphofructokinase 1: pfkmb (124856663), pfkpa (124857915), 124869273, pfkla (124871365), pfkma (124875876).
Step 4: D-Fructose 1,6-bisphosphate <=> Glycerone phosphate + D-Glyceraldehyde 3-phosphate (R01068, EC 4.1.2.13). Catalysed by fructose-bisphosphate aldolase, class I: aldob (124860470), aldoab (124874806), aldocb (124876215), aldoca (124884181).
Step 5: Glycerone phosphate <=> D-Glyceraldehyde 3-phosphate. D-Glyceraldehyde 3-phosphate <=> Glycerone phosphate (R01015, EC 5.3.1.1). Catalysed by triosephosphate isomerase (TIM): tpi1b (124865491), 124878833.
Step 6: D-Glyceraldehyde 3-phosphate <=> 3-Phospho-D-glyceroyl phosphate. D-Glyceraldehyde 3-phosphate + Orthophosphate + NAD+ <=> 3-Phospho-D-glyceroyl phosphate + NADH + H+ (R01061, EC 1.2.1.12). Catalysed by glyceraldehyde 3-phosphate dehydrogenase (phosphorylating): gapdh (124865849), 124879888.
Step 7: 3-Phospho-D-glyceroyl phosphate <=> 3-Phospho-D-glycerate. ATP + 3-Phospho-D-glycerate <=> ADP + 3-Phospho-D-glyceroyl phosphate (R01512, EC 2.7.2.3). Catalysed by phosphoglycerate kinase: 124858947, pgk1 (124876032).
Step 8: 3-Phospho-D-glycerate <=> 2-Phospho-D-glycerate. 2-Phospho-D-glycerate <=> 3-Phospho-D-glycerate (R01518, EC 5.4.2.11). Catalysed by 2,3-bisphosphoglycerate-dependent phosphoglycerate mutase: 124858648, pgam1b (124868560), pgam2 (124873159).
Step 9: 2-Phospho-D-glycerate <=> Phosphoenolpyruvate. 2-Phospho-D-glycerate <=> Phosphoenolpyruvate + H2O (R00658, EC 4.2.1.11). Catalysed by enolase 1/2/3: eno1b (124856292), 124863627, eno1a (124872044), eno2 (124879490), eno3 (124880116).
Step 10: Phosphoenolpyruvate => Pyruvate. ATP + Pyruvate <=> ADP + Phosphoenolpyruvate (R00200, EC 2.7.1.40). Catalysed by pyruvate kinase: pkmb (124855373), pklr (124865601), pkma (124866772).

Reaction sequence 3
Step 1: Acetyl-CoA + Oxaloacetate <=> Citrate. Citrate + CoA <=> Acetyl-CoA + H2O + Oxaloacetate (R00351, EC 2.3.3.1). Catalysed by citrate synthase: cs (124867226).
Step 2: Citrate => Isocitrate. Citrate <=> cis-Aconitate + H2O (R01325, EC 4.2.1.3). Catalysed by aconitate hydratase: 124862953, 124864340, aco2 (124875329), aco1 (124880900). Then: Isocitrate <=> cis-Aconitate + H2O (R01900, EC 4.2.1.3). Catalysed by aconitate hydratase: 124862953, 124864340, aco2, aco1. Alternatively: Citrate <=> Isocitrate (R01324, EC 4.2.1.3). Catalysed by aconitate hydratase: 124862953, 124864340, aco2, aco1.
Step 3: Isocitrate => 2-Oxoglutarate. Isocitrate + NADP+ <=> Oxalosuccinate + NADPH + H+ (R01899, EC 1.1.1.42). Catalysed by isocitrate dehydrogenase: 124867434, idh1 (124871950), idh2 (124883927). Then: Oxalosuccinate <=> 2-Oxoglutarate + CO2 (R00268, EC 1.1.1.42). Catalysed by isocitrate dehydrogenase: 124867434, idh1, idh2. Alternatively: Isocitrate + NADP+ <=> 2-Oxoglutarate + CO2 + NADPH + H+ (R00267, EC 1.1.1.42). Catalysed by isocitrate dehydrogenase: 124867434, idh1, idh2. Alternatively: Isocitrate + NAD+ <=> 2-Oxoglutarate + CO2 + NADH + H+ (R00709, EC 1.1.1.41). Catalysed by isocitrate dehydrogenase (NAD+): idh3a (124855638), idh3b (124856931), idh3g (124866152), 124867569.
Step 4: 2-Oxoglutarate + Enzyme N6-(lipoyl)lysine => [Dihydrolipoyllysine-residue succinyltransferase] S-succinyldihydrolipoyllysine. 2-Oxoglutarate + Thiamin diphosphate <=> 3-Carboxy-1-hydroxypropyl-ThPP + CO2 (R00621, EC 1.2.4.2). Catalysed by 2-oxoglutarate dehydrogenase E1 component: ogdhb (124872460), ogdha (124877860). Then: 3-Carboxy-1-hydroxypropyl-ThPP + Enzyme N6-(lipoyl)lysine <=> [Dihydrolipoyllysine-residue succinyltransferase] S-succinyldihydrolipoyllysine + Thiamin diphosphate (R03316, EC 1.2.4.2). Catalysed by 2-oxoglutarate dehydrogenase E1 component: ogdhb, ogdha. Alternatively: 2-Oxoglutarate + Enzyme N6-(lipoyl)lysine <=> [Dihydrolipoyllysine-residue succinyltransferase] S-succinyldihydrolipoyllysine + CO2 (R01700, EC 1.2.4.2). Catalysed by 2-oxoglutarate dehydrogenase E1 component: ogdhb, ogdha.
Step 5: [Dihydrolipoyllysine-residue succinyltransferase] S-succinyldihydrolipoyllysine => Succinyl-CoA + Enzyme N6-(dihydrolipoyl)lysine. Succinyl-CoA + Enzyme N6-(dihydrolipoyl)lysine <=> CoA + [Dihydrolipoyllysine-residue succinyltransferase] S-succinyldihydrolipoyllysine (R02570, EC 2.3.1.61). Catalysed by 2-oxoglutarate dehydrogenase E2 component (dihydrolipoamide succinyltransferase): dlst (124855186).
Step 6: Enzyme N6-(dihydrolipoyl)lysine => Enzyme N6-(lipoyl)lysine. Enzyme N6-(dihydrolipoyl)lysine + NAD+ <=> Enzyme N6-(lipoyl)lysine + NADH + H+ (R07618, EC 1.8.1.4). Catalysed by dihydrolipoyl dehydrogenase: dldh (124855605).
Step 7: Succinyl-CoA <=> Succinate. GTP + Succinate + CoA <=> GDP + Orthophosphate + Succinyl-CoA (R00432, EC 6.2.1.4). Catalysed by succinyl-CoA synthetase alpha subunit: suclg1 (124868594); succinyl-CoA synthetase beta subunit: suclg2 (124856719), sucla2 (124871554). Alternatively: ITP + Succinate + CoA <=> IDP + Orthophosphate + Succinyl-CoA (R00727, EC 6.2.1.4). Catalysed by succinyl-CoA synthetase alpha subunit: suclg1; succinyl-CoA synthetase beta subunit: suclg2, sucla2.
Step 8: Succinate <=> Fumarate. Quinone + Succinate <=> Hydroquinone + Fumarate (R02164, EC 1.3.5.1). Catalysed by succinate dehydrogenase (ubiquinone) flavoprotein subunit: sdha (124866370); succinate dehydrogenase (ubiquinone) iron-sulfur subunit: sdhb (124857328), 124873541; succinate dehydrogenase (ubiquinone) cytochrome b560 subunit: sdhc (124869276); succinate dehydrogenase (ubiquinone) membrane anchor subunit: sdhdb (124883968).
Step 9: Fumarate <=> (S)-Malate. (S)-Malate <=> Fumarate + H2O (R01082, EC 4.2.1.2). Catalysed by fumarate hydratase, class II: fh (124874419).
Step 10: (S)-Malate <=> Oxaloacetate. (S)-Malate + NAD+ <=> Oxaloacetate + NADH + H+ (R00342, EC 1.1.1.37). Catalysed by malate dehydrogenase: mdh1ab (124859090), 124868429; malate dehydrogenase: mdh2 (124865748).

Reaction sequence 4
Step 1: Glycine + Lipoylprotein <=> [Protein]-S8-aminomethyldihydrolipoyllysine + CO2 (R03425, EC 1.4.4.2). Catalysed by glycine cleavage system P protein (glycine dehydrogenase): gldc (124877678).
Step 2: [Protein]-S8-aminomethyldihydrolipoyllysine + Tetrahydrofolate <=> Dihydrolipoylprotein + 5,10-Methylenetetrahydrofolate + Ammonia (R04125, EC 2.1.2.10). Catalysed by glycine cleavage system T protein (aminomethyltransferase): amt (124869714).
Step 3: Dihydrolipoylprotein => Lipoylprotein. Dihydrolipoylprotein + NAD+ <=> Lipoylprotein + NADH + H+ (R03815, EC 1.8.1.4). Catalysed by dihydrolipoyl dehydrogenase: dldh.
Step 4: From the substrate of step 2: Glycine + Tetrahydrofolate => Ammonia + 5,10-Methylenetetrahydrofolate. Glycine + Tetrahydrofolate + NAD+ <=> 5,10-Methylenetetrahydrofolate + Ammonia + CO2 + NADH + H+ (R01221, EC 1.4.1.27). Catalysed by glycine cleavage system P protein (glycine dehydrogenase): gldc; dihydrolipoyl dehydrogenase: dldh; glycine cleavage system T protein (aminomethyltransferase): amt; glycine cleavage system H protein: 124860154, gcshb (124866650).

Reaction sequence 5
Step 1: 3-Phospho-D-glycerate => 3-Phosphonooxypyruvate. 3-Phospho-D-glycerate + NAD+ <=> 3-Phosphonooxypyruvate + NADH + H+ (R01513, EC 1.1.1.95). Catalysed by D-3-phosphoglycerate dehydrogenase / 2-oxoglutarate reductase: phgdh (124871181).
Step 2: 3-Phosphonooxypyruvate => O-Phospho-L-serine. O-Phospho-L-serine + 2-Oxoglutarate <=> 3-Phosphonooxypyruvate + L-Glutamate (R04173, EC 2.6.1.52). Catalysed by phosphoserine aminotransferase: psat1 (124877481).
Step 3: O-Phospho-L-serine => L-Serine. O-Phospho-L-serine + H2O <=> L-Serine + Orthophosphate (R00582, EC 3.1.3.3). Catalysed by phosphoserine phosphatase: psph (124884132).

Reaction sequence 6
Step 1: Propanoyl-CoA => (S)-Methylmalonyl-CoA. ATP + Propanoyl-CoA + HCO3- <=> ADP + Orthophosphate + (S)-Methylmalonyl-CoA (R01859, EC 6.4.1.3). Catalysed by propionyl-CoA carboxylase alpha subunit: pcca (124859227); propionyl-CoA carboxylase beta subunit: pccb (124855905).
Step 2: (S)-Methylmalonyl-CoA => (R)-Methylmalonyl-CoA. (R)-Methylmalonyl-CoA <=> (S)-Methylmalonyl-CoA (R02765, EC 5.1.99.1). Catalysed by methylmalonyl-CoA/ethylmalonyl-CoA epimerase: mcee (124867058).
Step 3: (R)-Methylmalonyl-CoA <=> Succinyl-CoA (R00833, EC 5.4.99.2). Catalysed by methylmalonyl-CoA mutase: mmut (124882534).

Reaction sequence 7 (genes listed for only part of it)
Step 1: CO2 + D-Ribulose 1,5-bisphosphate => 3-Phospho-D-glycerate. Reaction R00024. No gene is listed for this step.
Step 2: 3-Phospho-D-glycerate <=> 3-Phospho-D-glyceroyl phosphate. Reaction R01512 (124858947, pgk1), as in step 7 of reaction sequence 2.
Step 3: 3-Phospho-D-glyceroyl phosphate <=> D-Glyceraldehyde 3-phosphate. Reaction R01061 (gapdh, 124879888), as in step 6 of reaction sequence 2.
Step 4: D-Glyceraldehyde 3-phosphate <=> Glycerone phosphate. Reaction R01015 (tpi1b, 124878833), as in step 5 of reaction sequence 2.
Step 5: D-Glyceraldehyde 3-phosphate + Glycerone phosphate <=> D-Fructose 1,6-bisphosphate. Reaction R01068 (aldob, aldoab, aldocb, aldoca), as in step 4 of reaction sequence 2.
Step 6: D-Fructose 1,6-bisphosphate => D-Fructose 6-phosphate. D-Fructose 1,6-bisphosphate + H2O <=> D-Fructose 6-phosphate + Orthophosphate (R00762, EC 3.1.3.11). Catalysed by fructose-1,6-bisphosphatase I: fbp1b (124872733), fbp1a (124878021), fbp2 (124878150).
Step 7: D-Fructose 6-phosphate + D-Glyceraldehyde 3-phosphate <=> D-Erythrose 4-phosphate + D-Xylulose 5-phosphate. Reaction R01067 (tkta, 124866480, tktb), as in step 8 of reaction sequence 1.
Step 8: D-Erythrose 4-phosphate + Glycerone phosphate => Sedoheptulose 1,7-bisphosphate. Sedoheptulose 1,7-bisphosphate <=> Glycerone phosphate + D-Erythrose 4-phosphate (R01829, EC 4.1.2.13). Catalysed by fructose-bisphosphate aldolase, class I: aldob, aldoab, aldocb, aldoca.
Step 9: From the product of step 7: D-Erythrose 4-phosphate + D-Fructose 6-phosphate <=> Sedoheptulose 7-phosphate + D-Glyceraldehyde 3-phosphate. Reaction R08575 (taldo1), as in step 7 of reaction sequence 1.
Step 10: From the product of step 8: Sedoheptulose 1,7-bisphosphate => Sedoheptulose 7-phosphate. Reaction R01845. No gene is listed for this step.
Step 11: Sedoheptulose 7-phosphate + D-Glyceraldehyde 3-phosphate <=> D-Ribose 5-phosphate + D-Xylulose 5-phosphate. Reaction R01641 (tkta, 124866480, tktb), as in step 6 of reaction sequence 1.
Step 12: D-Ribose 5-phosphate <=> D-Ribulose 5-phosphate. Reaction R01056 (rpia), as in step 5 of reaction sequence 1.
Step 13: From the product of step 11: D-Xylulose 5-phosphate <=> D-Ribulose 5-phosphate. Reaction R01529 (rpe), as in step 4 of reaction sequence 1.
Step 14: D-Ribulose 5-phosphate => D-Ribulose 1,5-bisphosphate. Reaction R01523. No gene is listed for this step.

Reaction sequence 8 (genes listed for only part of it)
Step 1: D-Ribulose 1,5-bisphosphate => 2-Phosphoglycolate + 3-Phospho-D-glycerate. Reaction R03140. No gene is listed for this step.
Step 2: 2-Phosphoglycolate => Glycolate. 2-Phosphoglycolate + H2O <=> Glycolate + Orthophosphate (R01334, EC 3.1.3.18). Catalysed by phosphoglycolate phosphatase: pgp (124875071).
Step 3: Glycolate + Oxygen <=> Glyoxylate + Hydrogen peroxide (R00475, EC 1.1.3.15). Catalysed by (S)-2-hydroxy-acid oxidase: 124862621, 124864454, hao2 (124871896).
Step 4: Hydrogen peroxide => Oxygen. 2 Hydrogen peroxide <=> Oxygen + 2 H2O (R00009, EC 1.11.1.6). Catalysed by catalase: cat (124855386), 124856432.
Step 5: From the product of step 3: Glyoxylate + L-Glutamate => 2-Oxoglutarate + Glycine. Glycine + 2-Oxoglutarate <=> Glyoxylate + L-Glutamate (R00372, EC 2.6.1.44). Catalysed by alanine-glyoxylate transaminase / (R)-3-amino-2-methylpropionate-pyruvate transaminase: agxt2 (124872599); alanine-glyoxylate transaminase / serine-glyoxylate transaminase / serine-pyruvate transaminase: agxtb (124870245), agxta (124873496).
* Alternative to step 5: Glyoxylate => Glycine. L-Alanine + Glyoxylate <=> Pyruvate + Glycine (R00369, EC 2.6.1.44). Catalysed by alanine-glyoxylate transaminase / (R)-3-amino-2-methylpropionate-pyruvate transaminase: agxt2; alanine-glyoxylate transaminase / serine-glyoxylate transaminase / serine-pyruvate transaminase: agxtb, agxta.
Step 6: Glycine => L-Serine. 5,10-Methylenetetrahydrofolate + Glycine + H2O <=> Tetrahydrofolate + L-Serine (R00945, EC 2.1.2.1). Catalysed by glycine hydroxymethyltransferase: shmt2 (124857141), 124862514, 124864501, 124864838, 124876981.
Step 7: L-Serine + Glyoxylate <=> Hydroxypyruvate + Glycine (R00588, EC 2.6.1.45). Catalysed by alanine-glyoxylate transaminase / serine-glyoxylate transaminase / serine-pyruvate transaminase: agxtb, agxta.
Step 8: Hydroxypyruvate => D-Glycerate. Reaction R01388 or R01392. No gene is listed for this step.
Step 9: D-Glycerate => 3-Phospho-D-glycerate. Reaction R01514. No gene is listed for this step.
Step 10: From the product of step 7: Glycine => Ammonia. Reaction R01221 (gldc, dldh, amt, 124860154, gcshb), as in step 4 of reaction sequence 4.

Reaction sequence 9 (genes listed for only part of it)
Step 1: Propanoyl-CoA => Propenoyl-CoA. Electron-transferring flavoprotein + Propanoyl-CoA <=> Reduced electron-transferring flavoprotein + Propenoyl-CoA (R04432, EC 1.3.8.1). Catalysed by butyryl-CoA dehydrogenase: acads (124872615). Alternatively: Propanoyl-CoA + Oxygen <=> Propenoyl-CoA + Hydrogen peroxide (R12356, EC 1.3.3.6). Catalysed by acyl-CoA oxidase: acox1 (124868392), acox3 (124881198).
Step 2: Propenoyl-CoA => 3-Hydroxypropionyl-CoA. 3-Hydroxypropionyl-CoA <=> Propenoyl-CoA + H2O (R03045, EC 4.2.1.17). Catalysed by enoyl-CoA hydratase: echs1 (124859334).
Step 3: 3-Hydroxypropionyl-CoA => 3-Hydroxypropanoate. 3-Hydroxypropanoate + CoA <=> 3-Hydroxypropionyl-CoA + H2O (R03158, EC 3.1.2.4). Catalysed by 3-hydroxyisobutyryl-CoA hydrolase: hibch (124871615).
Step 4: 3-Hydroxypropanoate => 3-Oxopropanoate. Reaction R01608. No gene is listed for this step.
Step 5: 3-Oxopropanoate => Acetyl-CoA. 3-Oxopropanoate + CoA + NAD+ <=> Acetyl-CoA + CO2 + NADH + H+ (R00705, EC 1.2.1.18, 1.2.1.27). Catalysed by malonate-semialdehyde dehydrogenase (acetylating) / methylmalonate-semialdehyde dehydrogenase: aldh6a1 (124855981), 124882117. Alternatively: 3-Oxopropanoate + CoA + NADP+ <=> Acetyl-CoA + CO2 + NADPH + H+ (R00706, EC 1.2.1.18). Catalysed by malonate-semialdehyde dehydrogenase (acetylating) / methylmalonate-semialdehyde dehydrogenase: aldh6a1, 124882117.

Reaction sequence 10 (genes listed for only part of it)
Step 1: Phosphoenolpyruvate => Oxaloacetate. Reaction R00345. No gene is listed for this step.
Step 2: Oxaloacetate <=> L-Aspartate. L-Aspartate + 2-Oxoglutarate <=> Oxaloacetate + L-Glutamate (R00355, EC 2.6.1.1). Catalysed by aspartate aminotransferase, cytoplasmic: got1 (124859147), 124868514; aspartate aminotransferase, mitochondrial: 124867513.
Step 3: L-Aspartate <=> Oxaloacetate. Reaction R00355 (got1, 124868514, 124867513), as in step 2 of reaction sequence 10.
Step 4: Oxaloacetate <=> (S)-Malate. Reaction R00342 (mdh1ab, 124868429, mdh2), as in step 10 of reaction sequence 3.
Step 5: (S)-Malate <=> Pyruvate. (S)-Malate + NAD+ <=> Pyruvate + CO2 + NADH + H+ (R00214, EC 1.1.1.38). Catalysed by malate dehydrogenase (oxaloacetate-decarboxylating): me2 (124877248).
Step 6: Pyruvate <=> L-Alanine. L-Alanine + 2-Oxoglutarate <=> Pyruvate + L-Glutamate (R00258, EC 2.6.1.2). Catalysed by alanine transaminase: si:ch211-217a12.1 (124858015), gpt (124869867), 124870513, 124874492.
Step 7: L-Alanine <=> Pyruvate. Reaction R00258 (si:ch211-217a12.1, gpt, 124870513, 124874492), as in step 6 of reaction sequence 10.
Step 8: Pyruvate => Phosphoenolpyruvate. Reaction R00206. No gene is listed for this step.

Further reactions
* Crotonoyl-CoA <=> (S)-3-Hydroxybutanoyl-CoA. (S)-3-Hydroxybutanoyl-CoA <=> Crotonoyl-CoA + H2O (R03026, EC 4.2.1.17). Catalysed by enoyl-CoA hydratase: echs1.
* Acetoacetyl-CoA <=> Acetyl-CoA. 2 Acetyl-CoA <=> CoA + Acetoacetyl-CoA (R00238, EC 2.3.1.9). Catalysed by acetyl-CoA C-acetyltransferase: acat1 (124875997), acat2 (124882126).
* (2S)-Ethylmalonyl-CoA <=> (2R)-Ethylmalonyl-CoA (R09979, EC 5.1.99.1). Catalysed by methylmalonyl-CoA/ethylmalonyl-CoA epimerase: mcee.
* Pyruvate => Oxaloacetate. ATP + Pyruvate + HCO3- <=> ADP + Orthophosphate + Oxaloacetate (R00344, EC 6.4.1.1). Catalysed by pyruvate carboxylase: pcxb (124880941).
* D-Glycerate => 2-Phospho-D-glycerate. D-Glycerate + ATP <=> 2-Phospho-D-glycerate + ADP (R08572, EC 2.7.1.165). Catalysed by glycerate 2-kinase: glyctk (124856523).
* Acetate => Acetyl-CoA. ATP + Acetate + CoA <=> AMP + Diphosphate + Acetyl-CoA (R00235, EC 6.2.1.1). Catalysed by acetyl-CoA synthetase: acss1 (124858782), acss2l (124869948), acss2 (124870953), 124882536.
* Glycerone => Glycerone phosphate. ATP + Glycerone <=> ADP + Glycerone phosphate (R01011, EC 2.7.1.29). Catalysed by triose/dihydroxyacetone kinase / FAD-AMP lyase (cyclizing): tkfc (124880052).
* (S)-Malate <=> Pyruvate + CO2. (S)-Malate + NADP+ <=> Pyruvate + CO2 + NADPH + H+ (R00216, EC 1.1.1.40). Catalysed by malate dehydrogenase (oxaloacetate-decarboxylating)(NADP+): me1 (124864036), me3 (124871312).
* D-Ribose 5-phosphate <=> 5-Phospho-alpha-D-ribose 1-diphosphate. ATP + D-Ribose 5-phosphate <=> AMP + 5-Phospho-alpha-D-ribose 1-diphosphate (R01049, EC 2.7.6.1). Catalysed by ribose-phosphate pyrophosphokinase: prps1b (124859805), 124861610.
* 2-Oxoglutarate <=> L-Glutamate. L-Glutamate + NADP+ + H2O <=> 2-Oxoglutarate + Ammonia + NADPH + H+ (R00248, EC 1.4.1.3). Catalysed by glutamate dehydrogenase (NAD(P)+): 124858798, 124875628, 124875629.
* Pyruvate => Acetyl-CoA. Pyruvate + CoA + NAD+ <=> Acetyl-CoA + CO2 + NADH + H+ (R00209, EC 1.2.1.104). Catalysed by pyruvate dehydrogenase E1 component subunit alpha: 124858158, pdha1a (124876695); pyruvate dehydrogenase E1 component subunit beta: pdhb (124856571); dihydrolipoyl dehydrogenase: dldh; pyruvate dehydrogenase E2 component (dihydrolipoyllysine-residue acetyltransferase): dlat (124876982).
* Butanoyl-CoA => Crotonoyl-CoA. Butanoyl-CoA + FAD <=> FADH2 + Crotonoyl-CoA (R01175, EC 1.3.3.6, 1.3.8.1). Catalysed by acyl-CoA oxidase: acox1, acox3; butyryl-CoA dehydrogenase: acads.
* 2-Oxoglutarate => Succinyl-CoA. 2-Oxoglutarate + CoA + NAD+ <=> Succinyl-CoA + CO2 + NADH + H+ (R08549, EC 1.2.1.105). Catalysed by 2-oxoglutarate dehydrogenase E1 component: ogdhb, ogdha; dihydrolipoyl dehydrogenase: dldh; 2-oxoglutarate dehydrogenase E2 component (dihydrolipoamide succinyltransferase): dlst.
* alpha-D-Glucose 6-phosphate <=> beta-D-Fructose 6-phosphate (R02740, EC 5.3.1.9). Catalysed by glucose-6-phosphate isomerase: gpia, gpib.
* L-Serine => Ammonia + Pyruvate. L-Serine <=> Pyruvate + Ammonia (R00220, EC 4.3.1.17, 4.3.1.19). Catalysed by threonine dehydratase: 124858765; L-serine/L-threonine ammonia-lyase: 124877399, sdsl (124884957).
* Ammonia => Carbamoyl phosphate. 2 ATP + Ammonia + CO2 + H2O <=> 2 ADP + Orthophosphate + Carbamoyl phosphate (R00149, EC 6.3.4.16). Catalysed by carbamoyl-phosphate synthase (ammonia): cps1 (124871823).
* D-Gluconic acid => 6-Phospho-D-gluconate. ATP + D-Gluconic acid <=> ADP + 6-Phospho-D-gluconate (R01737, EC 2.7.1.12). Catalysed by gluconokinase: 124878450.
* Formaldehyde => Formate. S-Formylglutathione + H2O <=> Formate + Glutathione (R00527, EC 3.1.2.12). Catalysed by S-formylglutathione hydrolase: esd (124871279).
* Formaldehyde => Formate. S-(Hydroxymethyl)glutathione + NAD+ <=> S-Formylglutathione + NADH + H+ (R06983, EC 1.1.1.284). Catalysed by S-(hydroxymethyl)glutathione dehydrogenase / alcohol dehydrogenase: 124859784, adh5 (124859785), 124884944, 124884994, 124885051.
* D-Glucono-1,5-lactone => D-Gluconic acid. D-Glucono-1,5-lactone + H2O <=> D-Gluconic acid (R01519, EC 3.1.1.17). Catalysed by gluconolactonase: rgn (124861380).

The pathway described above: Carbon metabolism - Girardinichthys multiradiatus (darkedged splitfin)
KEGG pathway gmu01200
Class: Pathway map

Carbon metabolism is the most basic aspect of life. This map presents an overall view of central carbon metabolism, where the number of carbons is shown for each compound denoted by a circle, excluding a cofactor (CoA, CoM, THF, or THMPT) that is replaced by an asterisk. The map contains carbon utilization pathways of glycolysis (map00010), pentose phosphate pathway (map00030), and citrate cycle (map00020), and six known carbon fixation pathways (map00710 and map00720) as well as some pathways of methane metabolism (map00680). The six carbon fixation pathways are: (1) reductive pentose phosphate cycle (Calvin cycle) in plants and cyanobacteria that perform oxygenic photosynthesis, (2) reductive citrate cycle in photosynthetic green sulfur bacteria and some chemolithoautotrophs, (3) 3-hydroxypropionate bi-cycle in photosynthetic green nonsulfur bacteria, two variants of 4-hydroxybutyrate pathways in Crenarchaeota called (4) hydroxypropionate-hydroxybutyrate cycle and (5) dicarboxylate-hydroxybutyrate cycle, and (6) reductive acetyl-CoA pathway in methanogenic bacteria.

Modules complete in this genome
* Serine biosynthesis, glycerate-3P => serine (M00020)
* Citrate cycle, first carbon oxidation, oxaloacetate => 2-oxoglutarate (M00010)
* Citrate cycle, second carbon oxidation, 2-oxoglutarate => oxaloacetate (M00011)
* Glycolysis, core module involving three-carbon compounds (M00002)
* Pentose phosphate pathway (Pentose phosphate cycle) (M00004)
* PRPP biosynthesis, ribose-5P => PRPP (M00005)
* Pentose phosphate pathway, oxidative phase, glucose-6P => ribulose-5P (M00006)
* Glycolysis (Embden-Meyerhof pathway), glucose => pyruvate (M00001)
* Pentose phosphate pathway, non-oxidative phase, fructose-6P => ribose-5P (M00007)
* Citrate cycle (TCA cycle, Krebs cycle) (M00009)
* Propanoyl-CoA metabolism, propanoyl-CoA => succinyl-CoA (M00741)
* Glycine cleavage system (M00621)
* Pyruvate oxidation, pyruvate => acetyl-CoA (M00307)
